One subsystem of 39777.9 (emmamglass/PATHGENN), a genome-scale metabolic model of Veillonella atypica: 6 reactions and 1 gene.
The model file names no subsystems; reactions are grouped by the subsystem or pathway that their identifiers have in BiGG, VMH, KEGG or MetaCyc, so a group may be only a fragment of its pathway.
Identifiers like vat:B7L28_00740 are KEGG genes, often of other species, which seem to stand in for this genome's matching genes.

- 2-(2'-Methylthio)ethylmalate ⇌ 3-(2'-Methylthio)ethylmalate in the cytosol. 2-(2'-methylthio)ethylmalate hydroxymutase (EC 5.4.4.-), encoded by vat:B7L28_00740.
- 2-(7'-Methylthio)heptylmalate ⇌ 3-(7'-Methylthio)heptylmalate in the cytosol. 2-(3'-methylthio)heptylmalate hydroxymutase (EC 5.4.4.-), encoded by vat:B7L28_00740.
- 2-(4'-Methylthio)butylmalate ⇌ 3-(4'-Methylthio)butylmalate in the cytosol. 2-(3'-methylthio)butylmalate hydroxymutase (EC 5.4.4.-), encoded by vat:B7L28_00740.
- 2-(5'-Methylthio)pentylmalate ⇌ 3-(5'-Methylthio)pentylmalate in the cytosol. 2-(3'-methylthio)pentylmalate hydroxymutase (EC 5.4.4.-), encoded by vat:B7L28_00740.
- 2-(6'-Methylthio)hexylmalate ⇌ 3-(6'-Methylthio)hexylmalate in the cytosol. 2-(3'-methylthio)hexylmalate hydroxymutase (EC 5.4.4.-), encoded by vat:B7L28_00740.
- 2-(3'-Methylthio)propylmalate ⇌ 3-(3'-Methylthio)propylmalate in the cytosol. 2-(3'-methylthio)propylmalate hydroxymutase (EC 5.4.4.-), encoded by vat:B7L28_00740.

Subsystem: Glucosinolate biosynthesis